A KEGG organism pathway
Organism: Enterococcus thailandicus (Prokaryotes > Bacteria > Bacilli > Enterococcus)
Projected from a reference pathway through KEGG orthologs, so not all of it need apply to this organism.

Reactions:
Hydrogen sulfide => L-Cysteine. O-Acetyl-L-serine + Hydrogen sulfide <=> L-Cysteine + Acetate (R00897, EC 2.5.1.47). Catalysed by cysteine synthase: CK496_01930, cysK (CK496_07210).

This pathway is Sulfur cycle - Enterococcus thailandicus.
KEGG pathway eth01320
Class: Pathway map

Sulfur is one of the six most common chemical elements CHNOPS that constitute living organisms. This map shows a biogeochemical cycle of sulfur compounds and how different microorganisms are responsible for chemical transformations under different environments including atmospheric, hydrospheric and lithospheric environments. Details of chemical reactions and responsible enzymes are shown in map00920 for Sulfur metabolism. Here chemical transformations are represented by KEGG modules, including sulfur reduction from elemental sulfur to hydrogen sulfide by sulfur-reducing bacteria and archaea, sulfide oxidation from hydrogen sulfide to elemental sulfur by sulfur-oxidizing phototrophs, sulfur oxidataion from thiosulfate to sulfate by sulfur-oxidizing chemotrophs, dissimilatory sulfate reduction by sulfate-reducing bacteria and archaea, and assimilatory sulfate reduction by both prokaryotes and eukaryotes excluding animals.

Modules complete in this genome:
Cysteine biosynthesis, serine => cysteine (M00021)
